One subsystem of Path2Models BMID000000142821, a genome-scale metabolic model of Chlamydia trachomatis L2b/Ams2: 1 reaction and 1 gene.
The model assigns no subsystems; reactions are grouped by the KEGG pathway of their KEGG reaction, so a group may be only a fragment of its pathway. Arrows are two-way because the pipeline did not curate directions.

- H2O + 3-phenylphenol + NADP(+) <=> H(+) + dioxygen + NADPH + toluene in the intracellular. Toluene,NADPH:oxogen oxidoreductase (3-hydroxylating) (EC 1.14.13.-), encoded by L2BAMS2_00624.

Subsystem: Toluene degradation